One subsystem of lane122s000519_bin.3.s (franciscozorrilla/soil_auxo), a genome-scale metabolic model of an organism or community that the file does not name: 18 reactions and 16 genes.
The model file names no subsystems; reactions are grouped by the subsystem or pathway that their identifiers have in BiGG, VMH, KEGG or MetaCyc, so a group may be only a fragment of its pathway.

1. Homoserine O trans acetylase, EC 2.3.1.31
   Acetyl-CoA + L-Homoserine → O Acetyl L homoserine + CoA  (cytosol)
   Genes: NODE_11_length_168147_cov_53_234444_12 or NODE_5_length_259287_cov_66_290483_118

2. O acetylhomoserine  thiol  lyase, EC 2.5.1.49
   O Acetyl L homoserine + Hydrogen sulfide → Acetate + H+ + L-Homocysteine  (cytosol)
   Genes: NODE_11_length_168147_cov_53_234444_12 or NODE_7_length_249673_cov_62_554416_4

3. Metb1 (rev), EC 2.5.1.48
   O Acetyl L homoserine + L-Cysteine ⇌ Acetate + L-Cystathionine + H+  (cytosol)
   Genes: NODE_4_length_341324_cov_61_954277_157 or NODE_7_length_249673_cov_62_554416_4

4. Cystathionine g lyase, EC 4.4.1.1
   L-Cystathionine + H2O → 2-Oxobutanoate + L-Cysteine + Ammonium  (cytosol)
   Genes: NODE_4_length_341324_cov_61_954277_157 or NODE_7_length_249673_cov_62_554416_4

5. O-succinylhomoserine lyase (L-cysteine), EC 2.5.1.48
   L-Cysteine + O-Succinyl-L-homoserine → L-Cystathionine + H+ + Succinate  (cytosol)
   Genes: NODE_11_length_168147_cov_53_234444_12 or NODE_4_length_341324_cov_61_954277_157 or NODE_7_length_249673_cov_62_554416_4

6. Cystathionine b-lyase, EC 4.4.1.8
   L-Cystathionine + H2O → L-Homocysteine + Ammonium + Pyruvate  (cytosol)
   Genes: NODE_2_length_1032879_cov_58_746783_62

7. Adenosylhomocysteinase, EC 3.3.1.1
   S-Adenosyl-L-homocysteine + H2O ⇌ Adenosine + L-Homocysteine  (cytosol)
   Genes: NODE_3_length_535784_cov_66_947266_475

8. Methionine synthase, EC 2.1.1.13
   5-Methyltetrahydrofolate + L-Homocysteine → H+ + L-Methionine + 5,6,7,8-Tetrahydrofolate  (cytosol)
   Genes: NODE_1_length_1116565_cov_55_245852_312 or NODE_7_length_249673_cov_62_554416_101

9. Methionine adenosyltransferase, EC 2.5.1.6
   ATP + H2O + L-Methionine → S-Adenosyl-L-methionine + Phosphate + Diphosphate  (cytosol)
   Genes: NODE_2_length_1032879_cov_58_746783_952

10. Cytosine 5 methyltransferase, EC 2.1.1.37
   S-Adenosyl-L-methionine + Cytosine ⇌ 5-Methylcytosine + S-Adenosyl-L-homocysteine + H+  (cytosol)

11. S-adenosylhomocysteine nucleosidase, EC 3.2.2.9
   S-Adenosyl-L-homocysteine + H2O → Adenine + S-Ribosyl-L-homocysteine  (cytosol)
   Genes: NODE_2_length_1032879_cov_58_746783_516

12. Methionine g lyase, EC 4.4.1.11
   H2O + L-Methionine → 2-Oxobutanoate + Methanethiol + Ammonium  (cytosol)
   Genes: NODE_2_length_1032879_cov_58_746783_464

13. Methionine oxidation (spontaneous)
   Hydrogen peroxide + L-Methionine → H2O + L-Methionine Sulfoxide  (cytosol)
   Genes: none (spontaneous)

14. L-methionine-S-oxide reductase, EC 1.8.4.13, 1.8.4.14
   L-Methionine Sulfoxide + Reduced thioredoxin → H2O + L-Methionine + Oxidized thioredoxin  (cytosol)
   Genes: NODE_2_length_1032879_cov_58_746783_597 or NODE_2_length_1032879_cov_58_746783_843 or NODE_3_length_535784_cov_66_947266_429 or NODE_3_length_535784_cov_66_947266_481 or (NODE_2_length_1032879_cov_58_746783_597 and NODE_3_length_535784_cov_66_947266_429) or (NODE_2_length_1032879_cov_58_746783_597 and NODE_3_length_535784_cov_66_947266_481)

15. Methionine oxidation 2 (spontaneous)
   Hydrogen peroxide + L-Methionine → H2O + L-methionine-R-sulfoxide  (cytosol)
   Genes: none (spontaneous)

16. L-methionine-R-sulfoxide reductase, EC 1.8.4.14
   L-methionine-R-sulfoxide + Reduced thioredoxin → H2O + L-Methionine + Oxidized thioredoxin  (cytosol)
   Genes: NODE_2_length_1032879_cov_58_746783_347 or NODE_2_length_1032879_cov_58_746783_843 or NODE_3_length_535784_cov_66_947266_429 or NODE_3_length_535784_cov_66_947266_481 or (NODE_2_length_1032879_cov_58_746783_347 and NODE_3_length_535784_cov_66_947266_429) or (NODE_2_length_1032879_cov_58_746783_347 and NODE_3_length_535784_cov_66_947266_481)

17. O-succinylhomoserine lyase (H2S), EC 2.5.1.-, 2.5.1.48
   Hydrogen sulfide + O-Succinyl-L-homoserine ⇌ H+ + L-Homocysteine + Succinate  (cytosol)
   Genes: NODE_11_length_168147_cov_53_234444_12 or NODE_4_length_341324_cov_61_954277_157 or NODE_7_length_249673_cov_62_554416_4

18. O succinylhomoserine lyase  elimination   reversible, EC 2.5.1.48, 4.2.99.9
   H2O + O-Succinyl-L-homoserine → 2-Oxobutanoate + H+ + Ammonium + Succinate  (cytosol)
   Genes: NODE_4_length_341324_cov_61_954277_157 or NODE_7_length_249673_cov_62_554416_4

Genes: NODE_2_length_1032879_cov_58_746783_516, NODE_3_length_535784_cov_66_947266_475, NODE_11_length_168147_cov_53_234444_12, NODE_7_length_249673_cov_62_554416_4, NODE_4_length_341324_cov_61_954277_157, NODE_2_length_1032879_cov_58_746783_62, NODE_5_length_259287_cov_66_290483_118, NODE_2_length_1032879_cov_58_746783_952, NODE_2_length_1032879_cov_58_746783_464, NODE_1_length_1116565_cov_55_245852_312, NODE_7_length_249673_cov_62_554416_101, NODE_2_length_1032879_cov_58_746783_597, NODE_2_length_1032879_cov_58_746783_843, NODE_3_length_535784_cov_66_947266_429, NODE_3_length_535784_cov_66_947266_481, NODE_2_length_1032879_cov_58_746783_347

Subsystem: Methionine Metabolism